16bestgem Ectocarpus sp7: ubiquinol-10 biosynthesis (prokaryotic)
Organism: Ectocarpus
3 reactions and 27 genes.

- all-trans-decaprenyl diphosphate + 4-Hydroxybenzoate → 4-hydroxy-3-decaprenylbenzoate + diphosphate in the cytosol. 4-hydroxybenzoate decaprenyltransferase, encoded by (Ec_14_006605_1) or (Ec_14_006600_1) or (Ec_00_007350_1) or (Ec_00_007360_1).
- S-adenosyl-L-methionine + all trans-decaprenyl-2-methoxy-6-1,4-benzoquinol → H+ + 6-methoxy-3-methyl-2-all-trans-decaprenyl-1,4-benzoquinol + S-adenosyl-L-homocysteine in the cytosol. RXN-9235, encoded by (Ec_08_006620_1) or (Ec_08_003790_1) or (Ec_13_001800_2 and Ec_13_001800_1) or (Ec_03_005330_4 and Ec_17_004110_1 and Ec_03_005330_5 and Ec_03_005330_2 and Ec_03_005330_3 and Ec_08_003790_1 and Ec_22_000100_1 and Ec_03_005330_1) or (Ec_sdr_f_000060_1 and Ec_13_001800_2 and Ec_13_001800_1) or (Ec_27_003550_1) or (Ec_07_005080_1) or (Ec_28_002880_1) or (Ec_01_002330_1) or (Ec_11_000370_1) or (Ec_12_003260_1).
- S-adenosyl-L-methionine + 3-demethylubiquinol-10 → H+ + ubiquinol-10 + S-adenosyl-L-homocysteine in the cytosol. 3-demethylubiquinone-10 3-O-methyltransferase, encoded by (Ec_02_003340_1) or (Ec_09_001480_2 and Ec_09_001480_1 and Ec_09_001480_3) or (Ec_06_008370_1).